One subsystem of Escherichia coli str. K-12 substr. MG1655 (brsynth/rpExtractSink), a genome-scale metabolic model of Escherichia coli K-12: 4 reactions and 7 genes.
The model file names no subsystems; reactions are grouped by the subsystem or pathway that their identifiers have in BiGG, VMH, KEGG or MetaCyc, so a group may be only a fragment of its pathway.

- (2R,3R)-2,3-dihydroxy-3-methylpentanoate -> H2O + (S)-3-methyl-2-oxopentanoate in the cytoplasm. R38D3B430 (EC 4.2.1.9), encoded by ILVD_ECOLI.
- 2-oxoglutarate + L-isoleucine <-> (S)-3-methyl-2-oxopentanoate + L-glutamate in the cytoplasm. R910B980C (EC 2.6.1.42), encoded by ILVE_ECOLI.
- H(+) + 2-oxobutanoate + pyruvate -> (S)-2-hydroxy-2-ethyl-3-oxobutanoate + CO2 in the cytoplasm. R66AD227F (EC 2.2.1.6), encoded by (ILVB_ECOLI and ILVN_ECOLI) or (ILVH_ECOLI and ILVI_ECOLI).
- (2R,3R)-2,3-dihydroxy-3-methylpentanoate + NADP(+) <-> H(+) + (S)-2-hydroxy-2-ethyl-3-oxobutanoate + NADPH in the cytoplasm. RC3A215E7 (EC 1.1.1.86), encoded by ILVC_ECOLI.

Subsystem: metacyc:L-isoleucine biosynthesis I (from threonine)